One subsystem of Path2Models BMID000000142274, a genome-scale metabolic model of Chlamydia trachomatis G/SotonG1: 4 reactions and 5 genes.
The model assigns no subsystems; reactions are grouped by the KEGG pathway of their KEGG reaction, so a group may be only a fragment of its pathway. Arrows are two-way because the pipeline did not curate directions.

- 2 5'-deoxyadenosine + 2 L-methionine zwitterion + Lipoyl-[acp] <-> 2 S-adenosyl-L-methionine + 2 a sulfur acceptor + octanoyl-[acyl-carrier protein] in the intracellular. octanoyl-[acp]:sulfur sulfurtransferase (EC 2.8.1.8), encoded by SOTONG1_00592. KEGG R07768.
- 2 5'-deoxyadenosine + 2 L-methionine zwitterion + a [lipoyl-carrier protein] N6-lipoyl-L-lysine <-> 2 S-adenosyl-L-methionine + Protein N6-(octanoyl)lysine + 2 a sulfur acceptor in the intracellular. protein N6-(octanoyl)lysine:sulfur sulfurtransferase (EC 2.8.1.8), encoded by SOTONG1_00592. KEGG R07767.
- AMP + a [lipoyl-carrier protein] N6-lipoyl-L-lysine <-> lipoyl-AMP(1-) + apoprotein in the intracellular. R07771 (EC 2.7.7.63), encoded by SOTONG1_00294 or SOTONG1_00530. KEGG R07771.
- H(+) + lipoate + ATP <-> diphosphate(3-) + lipoyl-AMP(1-) in the intracellular. ATP:lipoate adenylyltransferase (EC 2.7.7.63), encoded by SOTONG1_00294 or SOTONG1_00530 or MetaCyc_GJU4_299_MONOMER or MetaCyc_GJU4_530_MONOMER. KEGG R07770.

Subsystem: Lipoic acid metabolism